Urea cycle in Clostridium perfringens D str JGS1721
Subsystem of AGORA2 Clostridium perfringens D str JGS1721, a genome-scale metabolic model of Clostridium perfringens D str JGS1721, version 2.01. It holds 7 reactions and 12 genes.

- N(2)-acetyl-L-ornithine + H2O <=> Acetate + Ornithine in the cytosol. Acetylornithine deacetylase, reversible (EC 3.5.1.14, 3.5.1.16), encoded by CJD_RS13755 or CJD_RS02810.
- L-arginine + Glycine <=> guanidinoacetic acid + Ornithine in the cytosol. Glycine Amidinotransferase, Cytosolic (EC 2.1.4.1), encoded by CJD_RS01200 or WP_003453088.1.
- Carbamoyl phosphate + Ornithine <=> L-citrulline + H+ + phosphate in the cytosol. ornithine carbamoyltransferase (EC 2.1.3.3), encoded by CJD_RS04635 or argF.
- L-citrulline + H2O + 2 H+ => CO2 + Ammonium + Ornithine in the cytosol. L Citrulline N5 carbamoyldihydrolase, encoded by CJD_RS01110 or WP_003461725.1 or WP_003474939.1.
- H+ + Ornithine => CO2 + Putrescine in the cytosol. Ornithine Decarboxylase (EC 4.1.1.17), encoded by CJD_RS09330 or WP_004458352.1.
- S-Adenosylmethioninamine + Putrescine => 5-Methylthioadenosine + H+ + Spermidine in the cytosol. Spermidine Synthase (EC 2.5.1.16), encoded by CJD_RS06165.
- L-Glutamate 5-semialdehyde => 1-Pyrroline-5-carboxylate + H2O + H+ in the cytosol. L-Glutamate 5-Semialdehyde Dehydratase (Spontaneous), no gene assigned.

Genes: CJD_RS13755, CJD_RS02810, CJD_RS01110, WP_003461725.1, WP_003474939.1, CJD_RS01200, WP_003453088.1, CJD_RS04635, argF, CJD_RS09330, WP_004458352.1, CJD_RS06165